Draft network merged draft: Tryptophan metabolism
Organism: Ralstonia pseudosolanacearum GMI1000
9 reactions.
The model file names no subsystems; reactions are grouped by the subsystem or pathway that their identifiers have in BiGG, VMH, KEGG or MetaCyc, so a group may be only a fragment of its pathway.

- C'-(3-Indolyl)-glycerol 3-phosphate <=> Indole + Glyceraldehyde 3-phosphate in the cytosol. TRPS3r, no gene assigned.
- L-Tryptophan + O2 => L Formylkynurenine C11H12N2O4 in the cytosol. L Tryptophanoxygen 2 3 oxidoreductase  decyclizing (EC 1.13.11.11, 1.13.11.52), no gene assigned.
- L Formylkynurenine C11H12N2O4 + H2O => L Kynurenine C10H12N2O3 + H+ + Formate in the cytosol. N Formyl L kynurenine amidohydrolase (EC 3.5.1.9), no gene assigned.
- L Kynurenine C10H12N2O3 + H2O => L-Alanine + H+ + Anthranilate in the cytosol. Kynureninase (EC 3.7.1.3), no gene assigned.
- L Formylkynurenine C11H12N2O4 + H2O => H+ + L-Alanine + N-Formylanthranilate in the cytosol. L-Formylkynurenine hydrolase (EC 3.7.1.3), no gene assigned.
- NAD+ + 2-Aminomuconate 6-semialdehyde + H2O => 2 H+ + NADH + 2-Aminomuconate in the cytosol. Aminomuconate-semialdehyde dehydrogenase (EC 1.2.1.32), no gene assigned.
- 3 Hydroxy L kynurenine C10H12N2O4 + H2O => L-Alanine + 3 Hydroxyanthranilate C7H7NO3 in the cytosol. 3 Hydroxy L kynurenine hydrolase (EC 3.7.1.3), no gene assigned.
- NAD+ + 5-Hydroxyindoleacetaldehyde + H2O => 2 H+ + NADH + 5-Hydroxyindoleacetate in the cytosol. 5-Hydroxyindoleacetaldehyde:NAD+ oxidoreductase (EC 1.2.1.3), no gene assigned.
- NAD+ + Indole 3 acetaldehyde C10H9NO + H2O => 2 H+ + NADH + Indole 3 acetate C10H8NO2 in the cytosol. Aldehyde dehydrogenase (indole-3-acetaldehyde, NAD) (EC 1.2.1.3), no gene assigned.